BIN_10 (celawson87/reverseEcology): Valine, leucine and isoleucine biosynthesis
Organism: an organism or community that the file does not name
8 reactions and 6 genes.
The model file names no subsystems; reactions are grouped by the subsystem or pathway that their identifiers have in BiGG, VMH, KEGG or MetaCyc, so a group may be only a fragment of its pathway.

1. 3-Carboxy-3-hydroxy-4-methylpentanoate 3-methyl-2-oxobutanoate-lyase (rxn00902_c), EC 2.3.3.13, 4.1.3.12
   H2O + Acetyl-CoA + 3-Methyl-2-oxobutanoate => CoA + H+ + 2-Isopropylmalate  (cytosol)
   Genes: BIN_10_CDS_1177

2. 2-Isopropylmalate hydro-lyase (rxn02789_c), EC 4.2.1.33
   2-Isopropylmalate <=> H2O + 2-Isopropylmaleate  (cytosol)
   Genes: BIN_10_CDS_1744 or BIN_10_CDS_1745

3. 3-Isopropylmalate hydro-lyase (rxn02811_c), EC 4.2.1.33
   3-Isopropylmalate <=> H2O + 2-Isopropylmaleate  (cytosol)
   Genes: BIN_10_CDS_1745 and BIN_10_CDS_1744

4. 2 3 Dihydroxy 3 methylpentanoate hydro lyase (rxn03437_c), EC 4.2.1.9
   2,3-Dihydroxy-3-methylvalerate => H2O + 3MOP  (cytosol)
   Genes: BIN_10_CDS_1969

5. 3-Isopropylmalate:NAD+ oxidoreductase (rxn03062_c), EC 1.1.1.85
   NAD + 3-Isopropylmalate <=> NADH + H+ + 2-isopropyl-3-oxosuccinate  (cytosol)
   Genes: BIN_10_CDS_1963

6. 2 3 Dihydroxy 3 methylpentanoate NADP oxidoreductase (rxn03435_c), EC 1.1.1.86
   NADP + 2,3-Dihydroxy-3-methylvalerate <=> NADPH + H+ + (R)-3-Hydroxy-3-methyl-2-oxopentanoate  (cytosol)
   Genes: BIN_10_CDS_1965

7. (S)-2-Aceto-2-hydroxybutanoate:NADP+ oxidoreductase (isomerizing) (rxn03436_c), EC 1.1.1.86, 5.4.99.3
   2-Aceto-2-hydroxybutanoate <=> (R)-3-Hydroxy-3-methyl-2-oxopentanoate  (cytosol)
   Genes: BIN_10_CDS_1965

8. 2 3 Dihydroxy 3 methylbutanoate NADP oxidoreductase (rxn03068_c), EC 1.1.1.86
   NADP + 2,3-Dihydroxy-isovalerate <=> NADPH + H+ + 2-Oxo-3-hydroxyisovalerate  (cytosol)
   Genes: BIN_10_CDS_1965